The Consensus Genome-Scale Metabolic Model of Yeast (hongzhonglu/digital_cell_course): Glycerophospholipid metabolism (part 2 of 4)
Organism: Saccharomyces cerevisiae S288C
356 reactions and 23 genes.

93. MLCL (2-16:1, 3-16:1, 4-18:1):PC (1-18:1, 2-16:1) acyltransferase, mitochondrial membrane, EC 2.3.1.23
   monolysocardiolipin (2-16:1, 3-16:1, 4-18:1) + phosphatidylcholine (1-18:1, 2-16:1) <-> cardiolipin (1-16:1, 2-16:1, 3-16:1, 4-18:1) + 1-acylglycerophosphocholine (18:1)  (mitochondrial membrane)
   Genes: TAZ1 [YPR140W]
   Evidence: PMID 22345606

94. MLCL (2-16:1, 3-16:1, 4-18:1):PC (1-16:0, 2-16:1) acyltransferase, mitochondrial membrane, EC 2.3.1.23
   monolysocardiolipin (2-16:1, 3-16:1, 4-18:1) + phosphatidylcholine (1-16:0, 2-16:1) <-> cardiolipin (1-16:1, 2-16:1, 3-16:1, 4-18:1) + 1-acylglycerophosphocholine (16:0)  (mitochondrial membrane)
   Genes: TAZ1 [YPR140W]
   Evidence: PMID 22345606

95. MLCL (2-16:1, 3-16:1, 4-18:1):PC (1-16:1, 2-16:1) acyltransferase, mitochondrial membrane, EC 2.3.1.23
   monolysocardiolipin (2-16:1, 3-16:1, 4-18:1) + phosphatidylcholine (1-16:1, 2-16:1) <-> cardiolipin (1-16:1, 2-16:1, 3-16:1, 4-18:1) + 1-acylglycerophosphocholine (16:1)  (mitochondrial membrane)
   Genes: TAZ1 [YPR140W]
   Evidence: PMID 22345606

96. MLCL (2-16:1, 3-16:1, 4-18:1):PC (1-18:0, 2-16:1) acyltransferase, mitochondrial membrane, EC 2.3.1.23
   monolysocardiolipin (2-16:1, 3-16:1, 4-18:1) + phosphatidylcholine (1-18:0, 2-16:1) <-> cardiolipin (1-16:1, 2-16:1, 3-16:1, 4-18:1) + 1-acylglycerophosphocholine (18:0)  (mitochondrial membrane)
   Genes: TAZ1 [YPR140W]
   Evidence: PMID 22345606

97. MLCL (1-16:1, 2-16:1, 4-18:1):PC (1-16:0, 2-16:1) acyltransferase, mitochondrial membrane, EC 2.3.1.23
   monolysocardiolipin (1-16:1, 2-16:1, 4-18:1) + phosphatidylcholine (1-16:0, 2-16:1) <-> cardiolipin (1-16:1, 2-16:1, 3-16:1, 4-18:1) + 1-acylglycerophosphocholine (16:0)  (mitochondrial membrane)
   Genes: TAZ1 [YPR140W]
   Evidence: PMID 22345606

98. MLCL (1-16:1, 2-16:1, 4-18:1):PC (1-16:1, 2-16:1) acyltransferase, mitochondrial membrane, EC 2.3.1.23
   monolysocardiolipin (1-16:1, 2-16:1, 4-18:1) + phosphatidylcholine (1-16:1, 2-16:1) <-> cardiolipin (1-16:1, 2-16:1, 3-16:1, 4-18:1) + 1-acylglycerophosphocholine (16:1)  (mitochondrial membrane)
   Genes: TAZ1 [YPR140W]
   Evidence: PMID 22345606

99. MLCL (1-16:1, 2-16:1, 4-18:1):PC (1-18:0, 2-16:1) acyltransferase, mitochondrial membrane, EC 2.3.1.23
   monolysocardiolipin (1-16:1, 2-16:1, 4-18:1) + phosphatidylcholine (1-18:0, 2-16:1) <-> cardiolipin (1-16:1, 2-16:1, 3-16:1, 4-18:1) + 1-acylglycerophosphocholine (18:0)  (mitochondrial membrane)
   Genes: TAZ1 [YPR140W]
   Evidence: PMID 22345606

100. MLCL (1-16:1, 2-16:1, 4-18:1):PC (1-18:1, 2-16:1) acyltransferase, mitochondrial membrane, EC 2.3.1.23
   monolysocardiolipin (1-16:1, 2-16:1, 4-18:1) + phosphatidylcholine (1-18:1, 2-16:1) <-> cardiolipin (1-16:1, 2-16:1, 3-16:1, 4-18:1) + 1-acylglycerophosphocholine (18:1)  (mitochondrial membrane)
   Genes: TAZ1 [YPR140W]
   Evidence: PMID 22345606

101. MLCL (2-16:1, 3-16:1, 4-18:1):PC (1-18:1, 2-18:1) acyltransferase, mitochondrial membrane, EC 2.3.1.23
   monolysocardiolipin (2-16:1, 3-16:1, 4-18:1) + phosphatidylcholine (1-18:1, 2-18:1) <-> cardiolipin (1-18:1, 2-16:1, 3-16:1, 4-18:1) + 1-acylglycerophosphocholine (18:1)  (mitochondrial membrane)
   Genes: TAZ1 [YPR140W]
   Evidence: PMID 22345606

102. MLCL (2-16:1, 3-16:1, 4-18:1):PC (1-16:0, 2-18:1) acyltransferase, mitochondrial membrane, EC 2.3.1.23
   monolysocardiolipin (2-16:1, 3-16:1, 4-18:1) + phosphatidylcholine (1-16:0, 2-18:1) <-> cardiolipin (1-18:1, 2-16:1, 3-16:1, 4-18:1) + 1-acylglycerophosphocholine (16:0)  (mitochondrial membrane)
   Genes: TAZ1 [YPR140W]
   Evidence: PMID 22345606

103. MLCL (2-16:1, 3-16:1, 4-18:1):PC (1-16:1, 2-18:1) acyltransferase, mitochondrial membrane, EC 2.3.1.23
   monolysocardiolipin (2-16:1, 3-16:1, 4-18:1) + phosphatidylcholine (1-16:1, 2-18:1) <-> cardiolipin (1-18:1, 2-16:1, 3-16:1, 4-18:1) + 1-acylglycerophosphocholine (16:1)  (mitochondrial membrane)
   Genes: TAZ1 [YPR140W]
   Evidence: PMID 22345606

104. MLCL (2-16:1, 3-16:1, 4-18:1):PC (1-18:0, 2-18:1) acyltransferase, mitochondrial membrane, EC 2.3.1.23
   monolysocardiolipin (2-16:1, 3-16:1, 4-18:1) + phosphatidylcholine (1-18:0, 2-18:1) <-> cardiolipin (1-18:1, 2-16:1, 3-16:1, 4-18:1) + 1-acylglycerophosphocholine (18:0)  (mitochondrial membrane)
   Genes: TAZ1 [YPR140W]
   Evidence: PMID 22345606

105. MLCL (1-18:1, 2-16:1, 4-18:1):PC (1-16:0, 2-16:1) acyltransferase, mitochondrial membrane, EC 2.3.1.23
   monolysocardiolipin (1-18:1, 2-16:1, 4-18:1) + phosphatidylcholine (1-16:0, 2-16:1) <-> cardiolipin (1-18:1, 2-16:1, 3-16:1, 4-18:1) + 1-acylglycerophosphocholine (16:0)  (mitochondrial membrane)
   Genes: TAZ1 [YPR140W]
   Evidence: PMID 22345606

106. MLCL (1-18:1, 2-16:1, 4-18:1):PC (1-16:1, 2-16:1) acyltransferase, mitochondrial membrane, EC 2.3.1.23
   monolysocardiolipin (1-18:1, 2-16:1, 4-18:1) + phosphatidylcholine (1-16:1, 2-16:1) <-> cardiolipin (1-18:1, 2-16:1, 3-16:1, 4-18:1) + 1-acylglycerophosphocholine (16:1)  (mitochondrial membrane)
   Genes: TAZ1 [YPR140W]
   Evidence: PMID 22345606

107. MLCL (1-18:1, 2-16:1, 4-18:1):PC (1-18:0, 2-16:1) acyltransferase, mitochondrial membrane, EC 2.3.1.23
   monolysocardiolipin (1-18:1, 2-16:1, 4-18:1) + phosphatidylcholine (1-18:0, 2-16:1) <-> cardiolipin (1-18:1, 2-16:1, 3-16:1, 4-18:1) + 1-acylglycerophosphocholine (18:0)  (mitochondrial membrane)
   Genes: TAZ1 [YPR140W]
   Evidence: PMID 22345606

108. MLCL (1-18:1, 2-16:1, 4-18:1):PC (1-18:1, 2-16:1) acyltransferase, mitochondrial membrane, EC 2.3.1.23
   monolysocardiolipin (1-18:1, 2-16:1, 4-18:1) + phosphatidylcholine (1-18:1, 2-16:1) <-> cardiolipin (1-18:1, 2-16:1, 3-16:1, 4-18:1) + 1-acylglycerophosphocholine (18:1)  (mitochondrial membrane)
   Genes: TAZ1 [YPR140W]
   Evidence: PMID 22345606

109. MLCL (2-18:1, 3-16:0, 4-16:1):PC (1-18:1, 2-16:1) acyltransferase, mitochondrial membrane, EC 2.3.1.23
   monolysocardiolipin (2-18:1, 3-16:0, 4-16:1) + phosphatidylcholine (1-18:1, 2-16:1) <-> cardiolipin (1-16:1, 2-18:1, 3-16:0, 4-16:1) + 1-acylglycerophosphocholine (18:1)  (mitochondrial membrane)
   Genes: TAZ1 [YPR140W]
   Evidence: PMID 22345606

110. MLCL (2-18:1, 3-16:0, 4-16:1):PC (1-16:0, 2-16:1) acyltransferase, mitochondrial membrane, EC 2.3.1.23
   monolysocardiolipin (2-18:1, 3-16:0, 4-16:1) + phosphatidylcholine (1-16:0, 2-16:1) <-> cardiolipin (1-16:1, 2-18:1, 3-16:0, 4-16:1) + 1-acylglycerophosphocholine (16:0)  (mitochondrial membrane)
   Genes: TAZ1 [YPR140W]
   Evidence: PMID 22345606

111. MLCL (2-18:1, 3-16:0, 4-16:1):PC (1-16:1, 2-16:1) acyltransferase, mitochondrial membrane, EC 2.3.1.23
   monolysocardiolipin (2-18:1, 3-16:0, 4-16:1) + phosphatidylcholine (1-16:1, 2-16:1) <-> cardiolipin (1-16:1, 2-18:1, 3-16:0, 4-16:1) + 1-acylglycerophosphocholine (16:1)  (mitochondrial membrane)
   Genes: TAZ1 [YPR140W]
   Evidence: PMID 22345606

112. MLCL (2-18:1, 3-16:0, 4-16:1):PC (1-18:0, 2-16:1) acyltransferase, mitochondrial membrane, EC 2.3.1.23
   monolysocardiolipin (2-18:1, 3-16:0, 4-16:1) + phosphatidylcholine (1-18:0, 2-16:1) <-> cardiolipin (1-16:1, 2-18:1, 3-16:0, 4-16:1) + 1-acylglycerophosphocholine (18:0)  (mitochondrial membrane)
   Genes: TAZ1 [YPR140W]
   Evidence: PMID 22345606

113. MLCL (2-18:1, 3-16:0, 4-16:1):PC (1-18:0, 2-18:1) acyltransferase, mitochondrial membrane, EC 2.3.1.23
   monolysocardiolipin (2-18:1, 3-16:0, 4-16:1) + phosphatidylcholine (1-18:0, 2-18:1) <-> 1-acylglycerophosphocholine (18:0) + cardiolipin (1-18:1, 2-18:1, 3-16:0, 4-16:1)  (mitochondrial membrane)
   Genes: TAZ1 [YPR140W]
   Evidence: PMID 22345606

114. MLCL (2-18:1, 3-16:1, 4-16:1):PC (1-18:0, 2-16:1) acyltransferase, mitochondrial membrane, EC 2.3.1.23
   monolysocardiolipin (2-18:1, 3-16:1, 4-16:1) + phosphatidylcholine (1-18:0, 2-16:1) <-> cardiolipin (1-16:1, 2-18:1, 3-16:1, 4-16:1) + 1-acylglycerophosphocholine (18:0)  (mitochondrial membrane)
   Genes: TAZ1 [YPR140W]
   Evidence: PMID 22345606

115. MLCL (2-18:1, 3-16:1, 4-16:1):PC (1-16:0, 2-16:1) acyltransferase, mitochondrial membrane, EC 2.3.1.23
   monolysocardiolipin (2-18:1, 3-16:1, 4-16:1) + phosphatidylcholine (1-16:0, 2-16:1) <-> cardiolipin (1-16:1, 2-18:1, 3-16:1, 4-16:1) + 1-acylglycerophosphocholine (16:0)  (mitochondrial membrane)
   Genes: TAZ1 [YPR140W]
   Evidence: PMID 22345606

116. MLCL (2-18:1, 3-16:1, 4-16:1):PC (1-16:1, 2-16:1) acyltransferase, mitochondrial membrane, EC 2.3.1.23
   monolysocardiolipin (2-18:1, 3-16:1, 4-16:1) + phosphatidylcholine (1-16:1, 2-16:1) <-> cardiolipin (1-16:1, 2-18:1, 3-16:1, 4-16:1) + 1-acylglycerophosphocholine (16:1)  (mitochondrial membrane)
   Genes: TAZ1 [YPR140W]
   Evidence: PMID 22345606

117. MLCL (2-18:1, 3-16:1, 4-16:1):PC (1-18:1, 2-16:1) acyltransferase, mitochondrial membrane, EC 2.3.1.23
   monolysocardiolipin (2-18:1, 3-16:1, 4-16:1) + phosphatidylcholine (1-18:1, 2-16:1) <-> cardiolipin (1-16:1, 2-18:1, 3-16:1, 4-16:1) + 1-acylglycerophosphocholine (18:1)  (mitochondrial membrane)
   Genes: TAZ1 [YPR140W]
   Evidence: PMID 22345606

118. MLCL (1-16:1, 2-18:1, 4-16:1):PC (1-16:0, 2-16:1) acyltransferase, mitochondrial membrane, EC 2.3.1.23
   monolysocardiolipin (1-16:1, 2-18:1, 4-16:1) + phosphatidylcholine (1-16:0, 2-16:1) <-> cardiolipin (1-16:1, 2-18:1, 3-16:1, 4-16:1) + 1-acylglycerophosphocholine (16:0)  (mitochondrial membrane)
   Genes: TAZ1 [YPR140W]
   Evidence: PMID 22345606

119. MLCL (1-16:1, 2-18:1, 4-16:1):PC (1-16:1, 2-16:1) acyltransferase, mitochondrial membrane, EC 2.3.1.23
   monolysocardiolipin (1-16:1, 2-18:1, 4-16:1) + phosphatidylcholine (1-16:1, 2-16:1) <-> cardiolipin (1-16:1, 2-18:1, 3-16:1, 4-16:1) + 1-acylglycerophosphocholine (16:1)  (mitochondrial membrane)
   Genes: TAZ1 [YPR140W]
   Evidence: PMID 22345606

120. MLCL (1-16:1, 2-18:1, 4-16:1):PC (1-18:0, 2-16:1) acyltransferase, mitochondrial membrane, EC 2.3.1.23
   monolysocardiolipin (1-16:1, 2-18:1, 4-16:1) + phosphatidylcholine (1-18:0, 2-16:1) <-> cardiolipin (1-16:1, 2-18:1, 3-16:1, 4-16:1) + 1-acylglycerophosphocholine (18:0)  (mitochondrial membrane)
   Genes: TAZ1 [YPR140W]
   Evidence: PMID 22345606

121. MLCL (1-16:1, 2-18:1, 4-16:1):PC (1-18:1, 2-16:1) acyltransferase, mitochondrial membrane, EC 2.3.1.23
   monolysocardiolipin (1-16:1, 2-18:1, 4-16:1) + phosphatidylcholine (1-18:1, 2-16:1) <-> cardiolipin (1-16:1, 2-18:1, 3-16:1, 4-16:1) + 1-acylglycerophosphocholine (18:1)  (mitochondrial membrane)
   Genes: TAZ1 [YPR140W]
   Evidence: PMID 22345606

122. MLCL (2-18:1, 3-16:0, 4-16:1):PC (1-18:1, 2-18:1) acyltransferase, mitochondrial membrane, EC 2.3.1.23
   monolysocardiolipin (2-18:1, 3-16:0, 4-16:1) + phosphatidylcholine (1-18:1, 2-18:1) <-> 1-acylglycerophosphocholine (18:1) + cardiolipin (1-18:1, 2-18:1, 3-16:0, 4-16:1)  (mitochondrial membrane)
   Genes: TAZ1 [YPR140W]
   Evidence: PMID 22345606

123. MLCL (2-18:1, 3-16:1, 4-16:1):PC (1-18:1, 2-18:1) acyltransferase, mitochondrial membrane, EC 2.3.1.23
   monolysocardiolipin (2-18:1, 3-16:1, 4-16:1) + phosphatidylcholine (1-18:1, 2-18:1) <-> 1-acylglycerophosphocholine (18:1) + cardiolipin (1-18:1, 2-18:1, 3-16:1, 4-16:1)  (mitochondrial membrane)
   Genes: TAZ1 [YPR140W]
   Evidence: PMID 22345606

124. MLCL (2-18:1, 3-18:0, 4-16:1):PC (1-18:1, 2-16:1) acyltransferase, mitochondrial membrane, EC 2.3.1.23
   monolysocardiolipin (2-18:1, 3-18:0, 4-16:1) + phosphatidylcholine (1-18:1, 2-16:1) <-> cardiolipin (1-16:1, 2-18:1, 3-18:0, 4-16:1) + 1-acylglycerophosphocholine (18:1)  (mitochondrial membrane)
   Genes: TAZ1 [YPR140W]
   Evidence: PMID 22345606

125. MLCL (2-18:1, 3-18:0, 4-16:1):PC (1-16:0, 2-16:1) acyltransferase, mitochondrial membrane, EC 2.3.1.23
   monolysocardiolipin (2-18:1, 3-18:0, 4-16:1) + phosphatidylcholine (1-16:0, 2-16:1) <-> cardiolipin (1-16:1, 2-18:1, 3-18:0, 4-16:1) + 1-acylglycerophosphocholine (16:0)  (mitochondrial membrane)
   Genes: TAZ1 [YPR140W]
   Evidence: PMID 22345606

126. MLCL (2-18:1, 3-18:0, 4-16:1):PC (1-16:1, 2-16:1) acyltransferase, mitochondrial membrane, EC 2.3.1.23
   monolysocardiolipin (2-18:1, 3-18:0, 4-16:1) + phosphatidylcholine (1-16:1, 2-16:1) <-> cardiolipin (1-16:1, 2-18:1, 3-18:0, 4-16:1) + 1-acylglycerophosphocholine (16:1)  (mitochondrial membrane)
   Genes: TAZ1 [YPR140W]
   Evidence: PMID 22345606

127. MLCL (2-18:1, 3-18:0, 4-16:1):PC (1-18:0, 2-16:1) acyltransferase, mitochondrial membrane, EC 2.3.1.23
   monolysocardiolipin (2-18:1, 3-18:0, 4-16:1) + phosphatidylcholine (1-18:0, 2-16:1) <-> cardiolipin (1-16:1, 2-18:1, 3-18:0, 4-16:1) + 1-acylglycerophosphocholine (18:0)  (mitochondrial membrane)
   Genes: TAZ1 [YPR140W]
   Evidence: PMID 22345606

128. MLCL (2-18:1, 3-16:1, 4-16:1):PC (1-18:0, 2-18:1) acyltransferase, mitochondrial membrane, EC 2.3.1.23
   monolysocardiolipin (2-18:1, 3-16:1, 4-16:1) + phosphatidylcholine (1-18:0, 2-18:1) <-> 1-acylglycerophosphocholine (18:0) + cardiolipin (1-18:1, 2-18:1, 3-16:1, 4-16:1)  (mitochondrial membrane)
   Genes: TAZ1 [YPR140W]
   Evidence: PMID 22345606

129. MLCL (2-18:1, 3-18:0, 4-16:1):PC (1-18:0, 2-18:1) acyltransferase, mitochondrial membrane, EC 2.3.1.23
   monolysocardiolipin (2-18:1, 3-18:0, 4-16:1) + phosphatidylcholine (1-18:0, 2-18:1) <-> 1-acylglycerophosphocholine (18:0) + cardiolipin (1-18:1, 2-18:1, 3-18:0, 4-16:1)  (mitochondrial membrane)
   Genes: TAZ1 [YPR140W]
   Evidence: PMID 22345606

130. MLCL (2-18:1, 3-18:1, 4-16:1):PC (1-18:0, 2-16:1) acyltransferase, mitochondrial membrane, EC 2.3.1.23
   monolysocardiolipin (2-18:1, 3-18:1, 4-16:1) + phosphatidylcholine (1-18:0, 2-16:1) <-> cardiolipin (1-16:1, 2-18:1, 3-18:1, 4-16:1) + 1-acylglycerophosphocholine (18:0)  (mitochondrial membrane)
   Genes: TAZ1 [YPR140W]
   Evidence: PMID 22345606

131. MLCL (2-18:1, 3-18:1, 4-16:1):PC (1-16:0, 2-16:1) acyltransferase, mitochondrial membrane, EC 2.3.1.23
   monolysocardiolipin (2-18:1, 3-18:1, 4-16:1) + phosphatidylcholine (1-16:0, 2-16:1) <-> cardiolipin (1-16:1, 2-18:1, 3-18:1, 4-16:1) + 1-acylglycerophosphocholine (16:0)  (mitochondrial membrane)
   Genes: TAZ1 [YPR140W]
   Evidence: PMID 22345606

132. MLCL (2-18:1, 3-18:1, 4-16:1):PC (1-16:1, 2-16:1) acyltransferase, mitochondrial membrane, EC 2.3.1.23
   monolysocardiolipin (2-18:1, 3-18:1, 4-16:1) + phosphatidylcholine (1-16:1, 2-16:1) <-> cardiolipin (1-16:1, 2-18:1, 3-18:1, 4-16:1) + 1-acylglycerophosphocholine (16:1)  (mitochondrial membrane)
   Genes: TAZ1 [YPR140W]
   Evidence: PMID 22345606

133. MLCL (2-18:1, 3-18:1, 4-16:1):PC (1-18:1, 2-16:1) acyltransferase, mitochondrial membrane, EC 2.3.1.23
   monolysocardiolipin (2-18:1, 3-18:1, 4-16:1) + phosphatidylcholine (1-18:1, 2-16:1) <-> cardiolipin (1-16:1, 2-18:1, 3-18:1, 4-16:1) + 1-acylglycerophosphocholine (18:1)  (mitochondrial membrane)
   Genes: TAZ1 [YPR140W]
   Evidence: PMID 22345606

134. MLCL (1-16:1, 2-18:1, 4-16:1):PC (1-16:0, 2-18:1) acyltransferase, mitochondrial membrane, EC 2.3.1.23
   monolysocardiolipin (1-16:1, 2-18:1, 4-16:1) + phosphatidylcholine (1-16:0, 2-18:1) <-> cardiolipin (1-16:1, 2-18:1, 3-18:1, 4-16:1) + 1-acylglycerophosphocholine (16:0)  (mitochondrial membrane)
   Genes: TAZ1 [YPR140W]
   Evidence: PMID 22345606

135. MLCL (1-16:1, 2-18:1, 4-16:1):PC (1-16:1, 2-18:1) acyltransferase, mitochondrial membrane, EC 2.3.1.23
   monolysocardiolipin (1-16:1, 2-18:1, 4-16:1) + phosphatidylcholine (1-16:1, 2-18:1) <-> cardiolipin (1-16:1, 2-18:1, 3-18:1, 4-16:1) + 1-acylglycerophosphocholine (16:1)  (mitochondrial membrane)
   Genes: TAZ1 [YPR140W]
   Evidence: PMID 22345606

136. MLCL (1-16:1, 2-18:1, 4-16:1):PC (1-18:0, 2-18:1) acyltransferase, mitochondrial membrane, EC 2.3.1.23
   monolysocardiolipin (1-16:1, 2-18:1, 4-16:1) + phosphatidylcholine (1-18:0, 2-18:1) <-> cardiolipin (1-16:1, 2-18:1, 3-18:1, 4-16:1) + 1-acylglycerophosphocholine (18:0)  (mitochondrial membrane)
   Genes: TAZ1 [YPR140W]
   Evidence: PMID 22345606

137. MLCL (1-16:1, 2-18:1, 4-16:1):PC (1-18:1, 2-18:1) acyltransferase, mitochondrial membrane, EC 2.3.1.23
   monolysocardiolipin (1-16:1, 2-18:1, 4-16:1) + phosphatidylcholine (1-18:1, 2-18:1) <-> cardiolipin (1-16:1, 2-18:1, 3-18:1, 4-16:1) + 1-acylglycerophosphocholine (18:1)  (mitochondrial membrane)
   Genes: TAZ1 [YPR140W]
   Evidence: PMID 22345606

138. MLCL (2-18:1, 3-18:0, 4-16:1):PC (1-18:1, 2-18:1) acyltransferase, mitochondrial membrane, EC 2.3.1.23
   monolysocardiolipin (2-18:1, 3-18:0, 4-16:1) + phosphatidylcholine (1-18:1, 2-18:1) <-> 1-acylglycerophosphocholine (18:1) + cardiolipin (1-18:1, 2-18:1, 3-18:0, 4-16:1)  (mitochondrial membrane)
   Genes: TAZ1 [YPR140W]
   Evidence: PMID 22345606

139. MLCL (2-18:1, 3-18:1, 4-16:1):PC (1-18:1, 2-18:1) acyltransferase, mitochondrial membrane, EC 2.3.1.23
   monolysocardiolipin (2-18:1, 3-18:1, 4-16:1) + phosphatidylcholine (1-18:1, 2-18:1) <-> 1-acylglycerophosphocholine (18:1) + cardiolipin (1-18:1, 2-18:1, 3-18:1, 4-16:1)  (mitochondrial membrane)
   Genes: TAZ1 [YPR140W]
   Evidence: PMID 22345606

140. MLCL (2-18:1, 3-16:0, 4-18:1):PC (1-18:1, 2-16:1) acyltransferase, mitochondrial membrane, EC 2.3.1.23
   monolysocardiolipin (2-18:1, 3-16:0, 4-18:1) + phosphatidylcholine (1-18:1, 2-16:1) <-> cardiolipin (1-16:1, 2-18:1, 3-16:0, 4-18:1) + 1-acylglycerophosphocholine (18:1)  (mitochondrial membrane)
   Genes: TAZ1 [YPR140W]
   Evidence: PMID 22345606

141. MLCL (2-18:1, 3-16:0, 4-18:1):PC (1-16:0, 2-16:1) acyltransferase, mitochondrial membrane, EC 2.3.1.23
   monolysocardiolipin (2-18:1, 3-16:0, 4-18:1) + phosphatidylcholine (1-16:0, 2-16:1) <-> cardiolipin (1-16:1, 2-18:1, 3-16:0, 4-18:1) + 1-acylglycerophosphocholine (16:0)  (mitochondrial membrane)
   Genes: TAZ1 [YPR140W]
   Evidence: PMID 22345606

142. MLCL (2-18:1, 3-16:0, 4-18:1):PC (1-16:1, 2-16:1) acyltransferase, mitochondrial membrane, EC 2.3.1.23
   monolysocardiolipin (2-18:1, 3-16:0, 4-18:1) + phosphatidylcholine (1-16:1, 2-16:1) <-> cardiolipin (1-16:1, 2-18:1, 3-16:0, 4-18:1) + 1-acylglycerophosphocholine (16:1)  (mitochondrial membrane)
   Genes: TAZ1 [YPR140W]
   Evidence: PMID 22345606

143. MLCL (2-18:1, 3-16:0, 4-18:1):PC (1-18:0, 2-16:1) acyltransferase, mitochondrial membrane, EC 2.3.1.23
   monolysocardiolipin (2-18:1, 3-16:0, 4-18:1) + phosphatidylcholine (1-18:0, 2-16:1) <-> cardiolipin (1-16:1, 2-18:1, 3-16:0, 4-18:1) + 1-acylglycerophosphocholine (18:0)  (mitochondrial membrane)
   Genes: TAZ1 [YPR140W]
   Evidence: PMID 22345606

144. MLCL (2-18:1, 3-18:1, 4-16:1):PC (1-18:0, 2-18:1) acyltransferase, mitochondrial membrane, EC 2.3.1.23
   monolysocardiolipin (2-18:1, 3-18:1, 4-16:1) + phosphatidylcholine (1-18:0, 2-18:1) <-> 1-acylglycerophosphocholine (18:0) + cardiolipin (1-18:1, 2-18:1, 3-18:1, 4-16:1)  (mitochondrial membrane)
   Genes: TAZ1 [YPR140W]
   Evidence: PMID 22345606

145. MLCL (2-18:1, 3-16:0, 4-18:1):PC (1-18:0, 2-18:1) acyltransferase, mitochondrial membrane, EC 2.3.1.23
   monolysocardiolipin (2-18:1, 3-16:0, 4-18:1) + phosphatidylcholine (1-18:0, 2-18:1) <-> 1-acylglycerophosphocholine (18:0) + cardiolipin (1-18:1, 2-18:1, 3-16:0, 4-18:1)  (mitochondrial membrane)
   Genes: TAZ1 [YPR140W]
   Evidence: PMID 22345606

146. MLCL (2-18:1, 3-16:1, 4-18:1):PC (1-18:0, 2-16:1) acyltransferase, mitochondrial membrane, EC 2.3.1.23
   monolysocardiolipin (2-18:1, 3-16:1, 4-18:1) + phosphatidylcholine (1-18:0, 2-16:1) <-> cardiolipin (1-16:1, 2-18:1, 3-16:1, 4-18:1) + 1-acylglycerophosphocholine (18:0)  (mitochondrial membrane)
   Genes: TAZ1 [YPR140W]
   Evidence: PMID 22345606

147. MLCL (2-18:1, 3-16:1, 4-18:1):PC (1-16:0, 2-16:1) acyltransferase, mitochondrial membrane, EC 2.3.1.23
   monolysocardiolipin (2-18:1, 3-16:1, 4-18:1) + phosphatidylcholine (1-16:0, 2-16:1) <-> cardiolipin (1-16:1, 2-18:1, 3-16:1, 4-18:1) + 1-acylglycerophosphocholine (16:0)  (mitochondrial membrane)
   Genes: TAZ1 [YPR140W]
   Evidence: PMID 22345606

148. MLCL (2-18:1, 3-16:1, 4-18:1):PC (1-16:1, 2-16:1) acyltransferase, mitochondrial membrane, EC 2.3.1.23
   monolysocardiolipin (2-18:1, 3-16:1, 4-18:1) + phosphatidylcholine (1-16:1, 2-16:1) <-> cardiolipin (1-16:1, 2-18:1, 3-16:1, 4-18:1) + 1-acylglycerophosphocholine (16:1)  (mitochondrial membrane)
   Genes: TAZ1 [YPR140W]
   Evidence: PMID 22345606

149. MLCL (2-18:1, 3-16:1, 4-18:1):PC (1-18:1, 2-16:1) acyltransferase, mitochondrial membrane, EC 2.3.1.23
   monolysocardiolipin (2-18:1, 3-16:1, 4-18:1) + phosphatidylcholine (1-18:1, 2-16:1) <-> cardiolipin (1-16:1, 2-18:1, 3-16:1, 4-18:1) + 1-acylglycerophosphocholine (18:1)  (mitochondrial membrane)
   Genes: TAZ1 [YPR140W]
   Evidence: PMID 22345606

150. MLCL (1-16:1, 2-18:1, 4-18:1):PC (1-16:0, 2-16:1) acyltransferase, mitochondrial membrane, EC 2.3.1.23
   monolysocardiolipin (1-16:1, 2-18:1, 4-18:1) + phosphatidylcholine (1-16:0, 2-16:1) <-> cardiolipin (1-16:1, 2-18:1, 3-16:1, 4-18:1) + 1-acylglycerophosphocholine (16:0)  (mitochondrial membrane)
   Genes: TAZ1 [YPR140W]
   Evidence: PMID 22345606

151. MLCL (1-16:1, 2-18:1, 4-18:1):PC (1-16:1, 2-16:1) acyltransferase, mitochondrial membrane, EC 2.3.1.23
   monolysocardiolipin (1-16:1, 2-18:1, 4-18:1) + phosphatidylcholine (1-16:1, 2-16:1) <-> cardiolipin (1-16:1, 2-18:1, 3-16:1, 4-18:1) + 1-acylglycerophosphocholine (16:1)  (mitochondrial membrane)
   Genes: TAZ1 [YPR140W]
   Evidence: PMID 22345606

152. MLCL (1-16:1, 2-18:1, 4-18:1):PC (1-18:0, 2-16:1) acyltransferase, mitochondrial membrane, EC 2.3.1.23
   monolysocardiolipin (1-16:1, 2-18:1, 4-18:1) + phosphatidylcholine (1-18:0, 2-16:1) <-> cardiolipin (1-16:1, 2-18:1, 3-16:1, 4-18:1) + 1-acylglycerophosphocholine (18:0)  (mitochondrial membrane)
   Genes: TAZ1 [YPR140W]
   Evidence: PMID 22345606

153. MLCL (1-16:1, 2-18:1, 4-18:1):PC (1-18:1, 2-16:1) acyltransferase, mitochondrial membrane, EC 2.3.1.23
   monolysocardiolipin (1-16:1, 2-18:1, 4-18:1) + phosphatidylcholine (1-18:1, 2-16:1) <-> cardiolipin (1-16:1, 2-18:1, 3-16:1, 4-18:1) + 1-acylglycerophosphocholine (18:1)  (mitochondrial membrane)
   Genes: TAZ1 [YPR140W]
   Evidence: PMID 22345606

154. MLCL (2-18:1, 3-16:0, 4-18:1):PC (1-18:1, 2-18:1) acyltransferase, mitochondrial membrane, EC 2.3.1.23
   monolysocardiolipin (2-18:1, 3-16:0, 4-18:1) + phosphatidylcholine (1-18:1, 2-18:1) <-> 1-acylglycerophosphocholine (18:1) + cardiolipin (1-18:1, 2-18:1, 3-16:0, 4-18:1)  (mitochondrial membrane)
   Genes: TAZ1 [YPR140W]
   Evidence: PMID 22345606

155. MLCL (2-18:1, 3-16:1, 4-18:1):PC (1-18:1, 2-18:1) acyltransferase, mitochondrial membrane, EC 2.3.1.23
   monolysocardiolipin (2-18:1, 3-16:1, 4-18:1) + phosphatidylcholine (1-18:1, 2-18:1) <-> 1-acylglycerophosphocholine (18:1) + cardiolipin (1-18:1, 2-18:1, 3-16:1, 4-18:1)  (mitochondrial membrane)
   Genes: TAZ1 [YPR140W]
   Evidence: PMID 22345606

156. MLCL (1-16:0, 2-16:1, 4-16:1):PC (1-18:1, 2-16:1) acyltransferase, mitochondrial membrane, EC 2.3.1.23
   monolysocardiolipin (1-16:0, 2-16:1, 4-16:1) + phosphatidylcholine (1-18:1, 2-16:1) <-> cardiolipin (1-16:0, 2-16:1, 3-16:1, 4-16:1) + 1-acylglycerophosphocholine (18:1)  (mitochondrial membrane)
   Genes: TAZ1 [YPR140W]
   Evidence: PMID 22345606

157. MLCL (1-16:0, 2-16:1, 4-16:1):PC (1-16:0, 2-16:1) acyltransferase, mitochondrial membrane, EC 2.3.1.23
   monolysocardiolipin (1-16:0, 2-16:1, 4-16:1) + phosphatidylcholine (1-16:0, 2-16:1) <-> cardiolipin (1-16:0, 2-16:1, 3-16:1, 4-16:1) + 1-acylglycerophosphocholine (16:0)  (mitochondrial membrane)
   Genes: TAZ1 [YPR140W]
   Evidence: PMID 22345606

158. MLCL (1-16:0, 2-16:1, 4-16:1):PC (1-16:1, 2-16:1) acyltransferase, mitochondrial membrane, EC 2.3.1.23
   monolysocardiolipin (1-16:0, 2-16:1, 4-16:1) + phosphatidylcholine (1-16:1, 2-16:1) <-> cardiolipin (1-16:0, 2-16:1, 3-16:1, 4-16:1) + 1-acylglycerophosphocholine (16:1)  (mitochondrial membrane)
   Genes: TAZ1 [YPR140W]
   Evidence: PMID 22345606

159. MLCL (1-16:0, 2-16:1, 4-16:1):PC (1-18:0, 2-16:1) acyltransferase, mitochondrial membrane, EC 2.3.1.23
   monolysocardiolipin (1-16:0, 2-16:1, 4-16:1) + phosphatidylcholine (1-18:0, 2-16:1) <-> cardiolipin (1-16:0, 2-16:1, 3-16:1, 4-16:1) + 1-acylglycerophosphocholine (18:0)  (mitochondrial membrane)
   Genes: TAZ1 [YPR140W]
   Evidence: PMID 22345606

160. MLCL (2-18:1, 3-16:1, 4-18:1):PC (1-18:0, 2-18:1) acyltransferase, mitochondrial membrane, EC 2.3.1.23
   monolysocardiolipin (2-18:1, 3-16:1, 4-18:1) + phosphatidylcholine (1-18:0, 2-18:1) <-> 1-acylglycerophosphocholine (18:0) + cardiolipin (1-18:1, 2-18:1, 3-16:1, 4-18:1)  (mitochondrial membrane)
   Genes: TAZ1 [YPR140W]
   Evidence: PMID 22345606

161. MLCL (1-16:0, 2-16:1, 4-16:1):PC (1-18:0, 2-18:1) acyltransferase, mitochondrial membrane, EC 2.3.1.23
   monolysocardiolipin (1-16:0, 2-16:1, 4-16:1) + phosphatidylcholine (1-18:0, 2-18:1) <-> cardiolipin (1-16:0, 2-16:1, 3-18:1, 4-16:1) + 1-acylglycerophosphocholine (18:0)  (mitochondrial membrane)
   Genes: TAZ1 [YPR140W]
   Evidence: PMID 22345606

162. MLCL (1-16:0, 2-16:1, 4-16:1):PC (1-16:0, 2-18:1) acyltransferase, mitochondrial membrane, EC 2.3.1.23
   monolysocardiolipin (1-16:0, 2-16:1, 4-16:1) + phosphatidylcholine (1-16:0, 2-18:1) <-> cardiolipin (1-16:0, 2-16:1, 3-18:1, 4-16:1) + 1-acylglycerophosphocholine (16:0)  (mitochondrial membrane)
   Genes: TAZ1 [YPR140W]
   Evidence: PMID 22345606

163. MLCL (1-16:0, 2-16:1, 4-16:1):PC (1-16:1, 2-18:1) acyltransferase, mitochondrial membrane, EC 2.3.1.23
   monolysocardiolipin (1-16:0, 2-16:1, 4-16:1) + phosphatidylcholine (1-16:1, 2-18:1) <-> cardiolipin (1-16:0, 2-16:1, 3-18:1, 4-16:1) + 1-acylglycerophosphocholine (16:1)  (mitochondrial membrane)
   Genes: TAZ1 [YPR140W]
   Evidence: PMID 22345606

164. MLCL (1-16:0, 2-16:1, 4-16:1):PC (1-18:1, 2-18:1) acyltransferase, mitochondrial membrane, EC 2.3.1.23
   monolysocardiolipin (1-16:0, 2-16:1, 4-16:1) + phosphatidylcholine (1-18:1, 2-18:1) <-> cardiolipin (1-16:0, 2-16:1, 3-18:1, 4-16:1) + 1-acylglycerophosphocholine (18:1)  (mitochondrial membrane)
   Genes: TAZ1 [YPR140W]
   Evidence: PMID 22345606

165. MLCL (1-16:0, 2-16:1, 4-18:1):PC (1-18:1, 2-16:1) acyltransferase, mitochondrial membrane, EC 2.3.1.23
   monolysocardiolipin (1-16:0, 2-16:1, 4-18:1) + phosphatidylcholine (1-18:1, 2-16:1) <-> cardiolipin (1-16:0, 2-16:1, 3-16:1, 4-18:1) + 1-acylglycerophosphocholine (18:1)  (mitochondrial membrane)
   Genes: TAZ1 [YPR140W]
   Evidence: PMID 22345606

166. CL (1-16:0, 2-16:1, 3-16:1, 4-18:1) phospholipase (1-position), mitochondrial membrane, EC 3.5.1.-
   H2O + cardiolipin (1-16:0, 2-16:1, 3-16:1, 4-18:1) -> H+ + palmitate + monolysocardiolipin (2-16:1, 3-16:1, 4-18:1)  (mitochondrial membrane)
   Genes: CLD1 [YGR110W]
   Evidence: PMID 22345606

167. MLCL (1-16:0, 2-16:1, 4-18:1):PC (1-16:0, 2-16:1) acyltransferase, mitochondrial membrane, EC 2.3.1.23
   monolysocardiolipin (1-16:0, 2-16:1, 4-18:1) + phosphatidylcholine (1-16:0, 2-16:1) <-> cardiolipin (1-16:0, 2-16:1, 3-16:1, 4-18:1) + 1-acylglycerophosphocholine (16:0)  (mitochondrial membrane)
   Genes: TAZ1 [YPR140W]
   Evidence: PMID 22345606

168. MLCL (1-16:0, 2-16:1, 4-18:1):PC (1-16:1, 2-16:1) acyltransferase, mitochondrial membrane, EC 2.3.1.23
   monolysocardiolipin (1-16:0, 2-16:1, 4-18:1) + phosphatidylcholine (1-16:1, 2-16:1) <-> cardiolipin (1-16:0, 2-16:1, 3-16:1, 4-18:1) + 1-acylglycerophosphocholine (16:1)  (mitochondrial membrane)
   Genes: TAZ1 [YPR140W]
   Evidence: PMID 22345606

169. MLCL (1-16:0, 2-16:1, 4-18:1):PC (1-18:0, 2-16:1) acyltransferase, mitochondrial membrane, EC 2.3.1.23
   monolysocardiolipin (1-16:0, 2-16:1, 4-18:1) + phosphatidylcholine (1-18:0, 2-16:1) <-> cardiolipin (1-16:0, 2-16:1, 3-16:1, 4-18:1) + 1-acylglycerophosphocholine (18:0)  (mitochondrial membrane)
   Genes: TAZ1 [YPR140W]
   Evidence: PMID 22345606

170. MLCL (1-16:0, 2-16:1, 4-18:1):PC (1-18:0, 2-18:1) acyltransferase, mitochondrial membrane, EC 2.3.1.23
   monolysocardiolipin (1-16:0, 2-16:1, 4-18:1) + phosphatidylcholine (1-18:0, 2-18:1) <-> 1-acylglycerophosphocholine (18:0) + cardiolipin (1-16:0, 2-16:1, 3-18:1, 4-18:1)  (mitochondrial membrane)
   Genes: TAZ1 [YPR140W]
   Evidence: PMID 22345606

171. MLCL (1-16:1, 2-16:1, 4-18:1):PC (1-18:0, 2-18:1) acyltransferase, mitochondrial membrane, EC 2.3.1.23
   monolysocardiolipin (1-16:1, 2-16:1, 4-18:1) + phosphatidylcholine (1-18:0, 2-18:1) <-> 1-acylglycerophosphocholine (18:0) + cardiolipin (1-16:1, 2-16:1, 3-18:1, 4-18:1)  (mitochondrial membrane)
   Genes: TAZ1 [YPR140W]
   Evidence: PMID 22345606

172. MLCL (1-18:0, 2-16:1, 4-16:1):PC (1-18:0, 2-16:1) acyltransferase, mitochondrial membrane, EC 2.3.1.23
   monolysocardiolipin (1-18:0, 2-16:1, 4-16:1) + phosphatidylcholine (1-18:0, 2-16:1) <-> cardiolipin (1-18:0, 2-16:1, 3-16:1, 4-16:1) + 1-acylglycerophosphocholine (18:0)  (mitochondrial membrane)
   Genes: TAZ1 [YPR140W]
   Evidence: PMID 22345606

173. MLCL (1-18:0, 2-16:1, 4-16:1):PC (1-16:0, 2-16:1) acyltransferase, mitochondrial membrane, EC 2.3.1.23
   monolysocardiolipin (1-18:0, 2-16:1, 4-16:1) + phosphatidylcholine (1-16:0, 2-16:1) <-> cardiolipin (1-18:0, 2-16:1, 3-16:1, 4-16:1) + 1-acylglycerophosphocholine (16:0)  (mitochondrial membrane)
   Genes: TAZ1 [YPR140W]
   Evidence: PMID 22345606

174. MLCL (1-18:0, 2-16:1, 4-16:1):PC (1-16:1, 2-16:1) acyltransferase, mitochondrial membrane, EC 2.3.1.23
   monolysocardiolipin (1-18:0, 2-16:1, 4-16:1) + phosphatidylcholine (1-16:1, 2-16:1) <-> cardiolipin (1-18:0, 2-16:1, 3-16:1, 4-16:1) + 1-acylglycerophosphocholine (16:1)  (mitochondrial membrane)
   Genes: TAZ1 [YPR140W]
   Evidence: PMID 22345606